A KEGG organism pathway
Organism: Buchnera aphidicola 5A (Acyrthosiphon pisum) (Prokaryotes > Bacteria > Enterobacteria > Buchnera)
Genes are placed on KEGG's reference pathway by orthology. The organism may not use every step.

## Reaction sequence 1 (genes listed for only part of it)
1. Tetrahydrofolate <=> 5,10-Methylenetetrahydrofolate. 5,10-Methylenetetrahydrofolate + Glycine + H2O <=> Tetrahydrofolate + L-Serine (R00945, EC 2.1.2.1). Catalysed by glycine hydroxymethyltransferase: glyA (BUAP5A_284).
2. 5,10-Methylenetetrahydrofolate <=> 5,10-Methenyltetrahydrofolate. 5,10-Methylenetetrahydrofolate + NADP+ <=> 5,10-Methenyltetrahydrofolate + NADPH (R01220, EC 1.5.1.5). Catalysed by methylenetetrahydrofolate dehydrogenase (NADP+) / methenyltetrahydrofolate cyclohydrolase: folD (BUAP5A_479).
3. 5,10-Methenyltetrahydrofolate <=> 10-Formyltetrahydrofolate. 5,10-Methenyltetrahydrofolate + H2O <=> 10-Formyltetrahydrofolate + H+ (R01655, EC 3.5.4.9). Catalysed by methylenetetrahydrofolate dehydrogenase (NADP+) / methenyltetrahydrofolate cyclohydrolase: folD.
4. 10-Formyltetrahydrofolate <=> Tetrahydrofolate. Reaction R00943. No gene is listed for this step.

## Further reactions
* L-Methionine => S-Adenosyl-L-methionine. Orthophosphate + Diphosphate + S-Adenosyl-L-methionine <=> ATP + L-Methionine + H2O (R00177, EC 2.5.1.6). Catalysed by S-adenosylmethionine synthetase: metK (BUAP5A_401).
* 5,10-Methylenetetrahydrofolate <=> Dihydrofolate. dUMP + 5,10-Methylenetetrahydrofolate <=> Dihydrofolate + dTMP (R02101, EC 2.1.1.45). Catalysed by thymidylate synthase: thyA (BUAP5A_433).
* Dihydrofolate <=> Tetrahydrofolate. Tetrahydrofolate + NAD+ <=> Dihydrofolate + NADH + H+ (R00936, EC 1.5.1.3). Catalysed by dihydrofolate reductase: folA (BUAP5A_141).
* Dihydrofolate <=> Tetrahydrofolate. Tetrahydrofolate + NADP+ <=> Dihydrofolate + NADPH + H+ (R00939, EC 1.5.1.3). Catalysed by dihydrofolate reductase: folA.
* 5,10-Methylenetetrahydrofolate => 5-Methyltetrahydrofolate. 5-Methyltetrahydrofolate + NAD+ <=> 5,10-Methylenetetrahydrofolate + NADH + H+ (R07168, EC 1.5.1.54). Catalysed by methylenetetrahydrofolate reductase (NADH): metF (BUAP5A_045).
* 10-Formyltetrahydrofolate <=> Tetrahydrofolate. 10-Formyltetrahydrofolate + 1-(5'-Phosphoribosyl)-5-amino-4-imidazolecarboxamide <=> Tetrahydrofolate + 1-(5'-Phosphoribosyl)-5-formamido-4-imidazolecarboxamide (R04560, EC 2.1.2.3). Catalysed by phosphoribosylaminoimidazolecarboxamide formyltransferase / IMP cyclohydrolase: purH (BUAP5A_030).
* Folate => Tetrahydrofolate. Tetrahydrofolate + 2 NAD+ <=> Folate + 2 NADH + 2 H+ (R00937, EC 1.5.1.3). Catalysed by dihydrofolate reductase: folA.
* Folate => Tetrahydrofolate. Tetrahydrofolate + 2 NADP+ <=> Folate + 2 NADPH + 2 H+ (R00940, EC 1.5.1.3). Catalysed by dihydrofolate reductase: folA.
* Folate <=> Dihydrofolate. Dihydrofolate + NAD+ <=> Folate + NADH + H+ (R02235, EC 1.5.1.3). Catalysed by dihydrofolate reductase: folA.
* Folate <=> Dihydrofolate. Dihydrofolate + NADP+ <=> Folate + NADPH + H+ (R02236, EC 1.5.1.3). Catalysed by dihydrofolate reductase: folA.

## Other genes on the map
* lpdA (BUAP5A_204): dihydrolipoyl dehydrogenase [K00382; EC 1.8.1.4]

Name of this pathway: One carbon pool by folate - Buchnera aphidicola 5A (Acyrthosiphon pisum)
KEGG pathway bap00670
Class: Metabolism > Metabolism of cofactors and vitamins
